Path2Models BMID000000141448: Pentose phosphate pathway
Organism: Staphylococcus aureus subsp. aureus MSHR1132
22 reactions and 19 genes.
The model assigns no subsystems; reactions are grouped by the KEGG pathway of their KEGG reaction, so a group may be only a fragment of its pathway. Arrows are two-way because the pipeline did not curate directions.

1. D-fructose-1,6-bisphosphate D-glyceraldehyde-3-phosphate-lyase (glycerone-phosphate-forming), EC 4.1.2.13
   D-fructofuranose 1,6-bisphosphate(4-) <=> D-glyceraldehyde 3-phosphate + glycerone phosphate  (intracellular)
   Genes: fdaB [SAMSHR1132_19480] or SAMSHR1132_RS12835 [SAMSHR1132_24210]

2. 2-deoxy-D-ribose-5-phosphate acetaldehyde-lyase (D-glyceraldehyde-3-phosphate-forming), EC 4.1.2.4
   D-glyceraldehyde 3-phosphate + acetaldehyde <=> 2-deoxy-D-ribofuranose 5-phosphate(2-)  (intracellular)
   Genes: deoC [SAMSHR1132_01140] or deoC [SAMSHR1132_19600]

3. R02750, EC 2.7.1.15
   H(+) + 2-deoxy-D-ribofuranose 5-phosphate(2-) + ADP <=> ATP + Deoxyribose  (intracellular)
   Genes: rbsK [SAMSHR1132_02350]

4. 2-deoxy-D-ribose 1-phosphate 1,5-phosphomutase, EC 5.4.2.7
   2-deoxy-alpha-D-ribose 1-phosphate(2-) <=> 2-deoxy-D-ribofuranose 5-phosphate(2-)  (intracellular)
   Genes: deoB [SAMSHR1132_01150]

5. Sedoheptulose-7-phosphate:D-glyceraldehyde-3-phosphate glycolaldehyde transferase, EC 2.2.1.1
   sedoheptulose 7-phosphate(2-) + D-glyceraldehyde 3-phosphate <=> D-xylulose 5-phosphate(2-) + D-ribose 5-phosphate  (intracellular)
   Genes: tkt [SAMSHR1132_11870]

6. ATP:D-ribose-5-phosphate diphosphotransferase, EC 2.7.6.1
   H(+) + AMP + 5-phosphoribosyl diphosphate <=> ATP + D-ribose 5-phosphate  (intracellular)
   Genes: SAMSHR1132_RS02325 [SAMSHR1132_04440]

7. D-Ribose 1,5-phosphomutase, EC 5.4.2.2, 5.4.2.7
   alpha-D-ribose 1-phosphate(2-) <=> D-ribose 5-phosphate  (intracellular)
   Genes: deoB [SAMSHR1132_01150] or SAMSHR1132_RS12270 [SAMSHR1132_23120]

8. ATP:D-ribose 5-phosphotransferase, EC 2.7.1.15
   H(+) + ADP + D-ribose 5-phosphate <=> ATP + beta-D-ribose  (intracellular)
   Genes: rbsK [SAMSHR1132_02350]

9. D-ribose-5-phosphate aldose-ketose-isomerase, EC 5.3.1.20, 5.3.1.6
   D-ribulose 5-phosphate(2-) <=> D-ribose 5-phosphate  (intracellular)
   Genes: SAMSHR1132_RS11490 [SAMSHR1132_21610]

10. D-Ribulose-5-phosphate 3-epimerase, EC 5.1.3.1
   D-xylulose 5-phosphate(2-) <=> D-ribulose 5-phosphate(2-)  (intracellular)
   Genes: rpe [SAMSHR1132_10630]

11. 6-phospho-D-gluconate:NADP+ 2-oxidoreductase (decarboxylating), EC 1.1.1.-, 1.1.1.44
   CO(2) + D-ribulose 5-phosphate(2-) + NADPH <=> 6-phosphonatooxy-D-gluconate + NADP(+)  (intracellular)
   Genes: gndA [SAMSHR1132_13510]

12. ATP:D-Gluconate 6-phosphotransferase, EC 2.7.1.12
   H(+) + 6-phosphonatooxy-D-gluconate + ADP <=> ATP + D-gluconate  (intracellular)
   Genes: gntK [SAMSHR1132_23240]

13. D-glucose-6-phosphate:NADP+ 1-oxidoreductase, EC 1.1.1.49
   H(+) + 6-O-phosphono-D-glucono-1,5-lactone + NADPH <=> NADP(+) + beta-D-glucose 6-phosphate(2-)  (intracellular)
   Genes: zwf [SAMSHR1132_13440]

14. alpha-D-Glucose 6-phosphate ketol-isomerase, EC 5.1.3.15, 5.3.1.9
   alpha-D-glucose 6-phosphate(2-) <=> beta-D-glucose 6-phosphate(2-)  (intracellular)
   Genes: SAMSHR1132_RS04275 [SAMSHR1132_08140]

15. D-arabino-hex-3-ulose-6-phosphate formaldehyde-lyase (D-ribulose-5-phosphate-forming), EC 4.1.2.-, 4.1.2.43
   D-ribulose 5-phosphate(2-) + formaldehyde <=> D-arabino-hex-3-ulose 6-phosphate(2-)  (intracellular)
   Genes: hxlA [SAMSHR1132_05140]

16. D-arabino-hex-3-ulose-6-phosphate isomerase, EC 5.3.1.27
   beta-D-fructofuranose 6-phosphate(2-) <=> D-arabino-hex-3-ulose 6-phosphate(2-)  (intracellular)
   Genes: hxlB [SAMSHR1132_05150]

17. D-Fructose 6-phosphate:D-glyceraldehyde-3-phosphate glycolaldehyde transferase, EC 2.2.1.1
   D-xylulose 5-phosphate(2-) + D-erythrose 4-phosphate(2-) <=> D-glyceraldehyde 3-phosphate + beta-D-fructofuranose 6-phosphate(2-)  (intracellular)
   Genes: tkt [SAMSHR1132_11870]

18. sedoheptulose-7-phosphate:D-glyceraldehyde-3-phosphate glyceronetransferase, EC 2.2.1.2
   D-erythrose 4-phosphate(2-) + beta-D-fructofuranose 6-phosphate(2-) <=> sedoheptulose 7-phosphate(2-) + D-glyceraldehyde 3-phosphate  (intracellular)
   Genes: SAMSHR1132_RS08510 [SAMSHR1132_16290]

19. ATP:D-fructose-6-phosphate 1-phosphotransferase, EC 2.7.1.11
   H(+) + D-fructofuranose 1,6-bisphosphate(4-) + ADP <=> ATP + beta-D-fructofuranose 6-phosphate(2-)  (intracellular)
   Genes: pfkA [SAMSHR1132_15490] or SAMSHR1132_RS12405 [SAMSHR1132_23370]

20. D-Fructose-1,6-bisphosphate 1-phosphohydrolase, EC 3.1.3.11
   H2O + D-fructofuranose 1,6-bisphosphate(4-) <=> beta-D-fructofuranose 6-phosphate(2-) + phosphate  (intracellular)
   Genes: SAMSHR1132_RS12405 [SAMSHR1132_23370] or pfkA [SAMSHR1132_15490]

21. alpha-D-Glucose 6-phosphate ketol-isomerase, EC 5.3.1.9
   beta-D-fructofuranose 6-phosphate(2-) <=> alpha-D-glucose 6-phosphate(2-)  (intracellular)
   Genes: SAMSHR1132_RS04275 [SAMSHR1132_08140]

22. ADP:D-fructose-6-phosphate 1-phosphotransferase, EC 2.7.1.146
   H(+) + AMP + D-fructofuranose 1,6-bisphosphate(4-) <=> ADP + beta-D-fructofuranose 6-phosphate(2-)  (intracellular)
   Genes: pfkA [SAMSHR1132_15490] or SAMSHR1132_RS12405 [SAMSHR1132_23370]